One subsystem of 1124_or_mb1_mdr_rdr_dp_mb2_lib_bz_fix (JorgeAEP/JorgeEspejel_MasterThesis), a genome-scale metabolic model of an organism or community that the file does not name: 187 reactions and 58 genes (part 2 of 2).
The model file names no subsystems; reactions are grouped by the subsystem or pathway that their identifiers have in BiGG, VMH, KEGG or MetaCyc, so a group may be only a fragment of its pathway.

103. Ornithine transport via ABC system (periplasm), EC 3.6.3.21
   ATP [cytosol] + H2O [cytosol] + Ornithine [periplasm] -> ADP [cytosol] + H+ [cytosol] + Ornithine [cytosol] + Phosphate [cytosol]
   Genes: NDLJNA_03170 or NDLJNA_04108
   Rhea 29883, 29884; MetaNetX MNXR102222

104. Orotate transport via proton symport (2 H) (periplasm)
   2 H+ [periplasm] + Orotate [periplasm] -> 2 H+ [cytosol] + Orotate [cytosol]
   Genes: NDLJNA_01765 or NDLJNA_03870
   Rhea 29347, 29348; MetaNetX MNXR102229

105. Phosphatidate transport via ABC system (n-C12:0, periplasm)
   ATP [cytosol] + H2O [cytosol] + 1,2-didodecanoyl-sn-glycerol 3-phosphate [cytosol] -> ADP [cytosol] + H+ [cytosol] + 1,2-didodecanoyl-sn-glycerol 3-phosphate [periplasm] + Phosphate [cytosol]
   Genes: NDLJNA_03164 or NDLJNA_03673 or NDLJNA_04501
   MetaNetX MNXR102304

106. Phosphatidate transport via ABC system (n-C14:0, periplasm)
   ATP [cytosol] + H2O [cytosol] + 1,2-ditetradecanoyl-sn-glycerol 3-phosphate [cytosol] -> ADP [cytosol] + H+ [cytosol] + 1,2-ditetradecanoyl-sn-glycerol 3-phosphate [periplasm] + Phosphate [cytosol]
   Genes: NDLJNA_03164 or NDLJNA_03673
   MetaNetX MNXR102305

107. Phosphatidate transport via ABC system (n-C14:1, periplasm)
   ATP [cytosol] + H2O [cytosol] + 1,2-ditetradec-7-enoyl-sn-glycerol 3-phosphate [cytosol] -> ADP [cytosol] + H+ [cytosol] + 1,2-ditetradec-7-enoyl-sn-glycerol 3-phosphate [periplasm] + Phosphate [cytosol]
   Genes: NDLJNA_03164 or NDLJNA_03673
   MetaNetX MNXR102306

108. Phosphatidate transport via ABC system (n-C16:0, periplasm)
   ATP [cytosol] + H2O [cytosol] + 1,2-dihexadecanoyl-sn-glycerol 3-phosphate [cytosol] -> ADP [cytosol] + H+ [cytosol] + 1,2-dihexadecanoyl-sn-glycerol 3-phosphate [periplasm] + Phosphate [cytosol]
   Genes: NDLJNA_03164 or NDLJNA_03673 or NDLJNA_04501
   MetaNetX MNXR102307

109. Phosphatidate transport via ABC system (n-C16:1, periplasm)
   ATP [cytosol] + H2O [cytosol] + 1,2-dihexadec-9-enoyl-sn-glycerol 3-phosphate [cytosol] -> ADP [cytosol] + H+ [cytosol] + 1,2-dihexadec-9-enoyl-sn-glycerol 3-phosphate [periplasm] + Phosphate [cytosol]
   Genes: NDLJNA_03164 or NDLJNA_03673 or NDLJNA_04501
   MetaNetX MNXR102308

110. Phosphatidate transport via ABC system (n-C18:0, periplasm)
   ATP [cytosol] + H2O [cytosol] + 1,2-dioctadecanoyl-sn-glycerol 3-phosphate [cytosol] -> ADP [cytosol] + H+ [cytosol] + 1,2-dioctadecanoyl-sn-glycerol 3-phosphate [periplasm] + Phosphate [cytosol]
   Genes: NDLJNA_03164 or NDLJNA_03673 or NDLJNA_04501
   MetaNetX MNXR102309

111. Phosphatidate transport via ABC system (n-C18:1, periplasm)
   ATP [cytosol] + H2O [cytosol] + 1,2-dioctadec-11-enoyl-sn-glycerol 3-phosphate [cytosol] -> ADP [cytosol] + H+ [cytosol] + 1,2-dioctadec-11-enoyl-sn-glycerol 3-phosphate [periplasm] + Phosphate [cytosol]
   Genes: NDLJNA_03164 or NDLJNA_03673 or NDLJNA_04501
   MetaNetX MNXR102310

112. Phosphatidylethanolamine transport via ABC system (n-C12:0, periplasm)
   ATP [cytosol] + H2O [cytosol] + Phosphatidylethanolamine (didodecanoyl, n-C12:0) [cytosol] -> ADP [cytosol] + H+ [cytosol] + Phosphatidylethanolamine (didodecanoyl, n-C12:0) [periplasm] + Phosphate [cytosol]
   Genes: NDLJNA_03164 or NDLJNA_03673 or NDLJNA_04501
   MetaNetX MNXR102441

113. Phosphatidylethanolamine transport via ABC system (n-C14:0, periplasm)
   ATP [cytosol] + H2O [cytosol] + Phosphatidylethanolamine (ditetradecanoyl, n-C14:0) [cytosol] -> ADP [cytosol] + H+ [cytosol] + Phosphatidylethanolamine (ditetradecanoyl, n-C14:0) [periplasm] + Phosphate [cytosol]
   Genes: NDLJNA_03164 or NDLJNA_03673 or NDLJNA_04501
   MetaNetX MNXR102442

114. Phosphatidylethanolamine transport via ABC system (n-C14:1, periplasm)
   ATP [cytosol] + H2O [cytosol] + Phosphatidylethanolamine (ditetradec-7-enoyl, n-C14:1) [cytosol] -> ADP [cytosol] + H+ [cytosol] + Phosphatidylethanolamine (ditetradec-7-enoyl, n-C14:1) [periplasm] + Phosphate [cytosol]
   Genes: NDLJNA_03164 or NDLJNA_03673 or NDLJNA_04501
   MetaNetX MNXR102443

115. Phosphatidylethanolamine transport via ABC system (n-C16:0, periplasm)
   ATP [cytosol] + H2O [cytosol] + Phosphatidylethanolamine (dihexadecanoyl, n-C16:0) [cytosol] -> ADP [cytosol] + H+ [cytosol] + Phosphatidylethanolamine (dihexadecanoyl, n-C16:0) [periplasm] + Phosphate [cytosol]
   Genes: NDLJNA_03164 or NDLJNA_03673 or NDLJNA_04501
   MetaNetX MNXR102444

116. Phosphatidylethanolamine transport via ABC system (n-C16:1, periplasm)
   ATP [cytosol] + H2O [cytosol] + Phosphatidylethanolamine (dihexadec-9enoyl, n-C16:1) [cytosol] -> ADP [cytosol] + H+ [cytosol] + Phosphatidylethanolamine (dihexadec-9enoyl, n-C16:1) [periplasm] + Phosphate [cytosol]
   Genes: NDLJNA_03164 or NDLJNA_03673 or NDLJNA_04501
   MetaNetX MNXR102445

117. Phosphatidylethanolamine transport via ABC system (n-C18:0, periplasm)
   ATP [cytosol] + H2O [cytosol] + Phosphatidylethanolamine (dioctadecanoyl, n-C18:0) [cytosol] -> ADP [cytosol] + H+ [cytosol] + Phosphatidylethanolamine (dioctadecanoyl, n-C18:0) [periplasm] + Phosphate [cytosol]
   Genes: NDLJNA_03164 or NDLJNA_03673 or NDLJNA_04501
   MetaNetX MNXR102450

118. Phosphatidylethanolamine transport via ABC system (n-C18:1, periplasm)
   ATP [cytosol] + H2O [cytosol] + Phosphatidylethanolamine (dioctadec-11-enoyl, n-C18:1) [cytosol] -> ADP [cytosol] + H+ [cytosol] + Phosphatidylethanolamine (dioctadec-11-enoyl, n-C18:1) [periplasm] + Phosphate [cytosol]
   Genes: NDLJNA_03164 or NDLJNA_03673 or NDLJNA_04501
   MetaNetX MNXR102459

119. Phosphatidylglycerol transport via ABC system (n-C12:0, periplasm)
   ATP [cytosol] + H2O [cytosol] + Phosphatidylglycerol (didodecanoyl, n-C12:0) [cytosol] -> ADP [cytosol] + H+ [cytosol] + Phosphatidylglycerol (didodecanoyl, n-C12:0) [periplasm] + Phosphate [cytosol]
   Genes: NDLJNA_03164 or NDLJNA_03673 or NDLJNA_04501
   MetaNetX MNXR102516

120. Phosphatidylglycerol transport via ABC system (n-C14:0, periplasm)
   ATP [cytosol] + H2O [cytosol] + Phosphatidylglycerol (ditetradecanoyl, n-C14:0) [cytosol] -> ADP [cytosol] + H+ [cytosol] + Phosphatidylglycerol (ditetradecanoyl, n-C14:0) [periplasm] + Phosphate [cytosol]
   Genes: NDLJNA_03164 or NDLJNA_03673 or NDLJNA_04501
   MetaNetX MNXR102517

121. Phosphatidylglycerol transport via ABC system (n-C14:1, periplasm)
   ATP [cytosol] + H2O [cytosol] + Phosphatidylglycerol (ditetradec-7-enoyl, n-C14:1) [cytosol] -> ADP [cytosol] + H+ [cytosol] + Phosphatidylglycerol (ditetradec-7-enoyl, n-C14:1) [periplasm] + Phosphate [cytosol]
   Genes: NDLJNA_03164 or NDLJNA_03673 or NDLJNA_04501
   MetaNetX MNXR102518

122. Phosphatidylglycerol transport via ABC system (n-C16:0, periplasm)
   ATP [cytosol] + H2O [cytosol] + Phosphatidylglycerol (dihexadecanoyl, n-C16:0) [cytosol] -> ADP [cytosol] + H+ [cytosol] + Phosphatidylglycerol (dihexadecanoyl, n-C16:0) [periplasm] + Phosphate [cytosol]
   Genes: NDLJNA_03164 or NDLJNA_03673 or NDLJNA_04501
   MetaNetX MNXR102519

123. Phosphatidylglycerol transport via ABC system (n-C16:1, periplasm)
   ATP [cytosol] + H2O [cytosol] + Phosphatidylglycerol (dihexadec-9-enoyl, n-C16:1) [cytosol] -> ADP [cytosol] + H+ [cytosol] + Phosphatidylglycerol (dihexadec-9-enoyl, n-C16:1) [periplasm] + Phosphate [cytosol]
   Genes: NDLJNA_03164 or NDLJNA_03673 or NDLJNA_04501
   MetaNetX MNXR102520

124. Phosphatidylglycerol transport via ABC system (n-C18:0, periplasm)
   ATP [cytosol] + H2O [cytosol] + Phosphatidylglycerol (dioctadecanoyl, n-C18:0) [cytosol] -> ADP [cytosol] + H+ [cytosol] + Phosphatidylglycerol (dioctadecanoyl, n-C18:0) [periplasm] + Phosphate [cytosol]
   Genes: NDLJNA_03164 or NDLJNA_03673 or NDLJNA_04501
   MetaNetX MNXR102521

125. Phosphatidylglycerol transport via ABC system (n-C18:1, periplasm)
   ATP [cytosol] + H2O [cytosol] + Phosphatidylglycerol (dioctadec-11-enoyl, n-C18:1) [cytosol] -> ADP [cytosol] + H+ [cytosol] + Phosphatidylglycerol (dioctadec-11-enoyl, n-C18:1) [periplasm] + Phosphate [cytosol]
   Genes: NDLJNA_03164 or NDLJNA_03673 or NDLJNA_04501
   MetaNetX MNXR102524

126. Phosphatidylglycerophosphate transport via ABC system (n-C12:0, periplasm)
   ATP [cytosol] + H2O [cytosol] + Phosphatidylglycerophosphate (didodecanoyl, n-C12:0) [cytosol] -> ADP [cytosol] + H+ [cytosol] + Phosphatidylglycerophosphate (didodecanoyl, n-C12:0) [periplasm] + Phosphate [cytosol]
   Genes: NDLJNA_03164 or NDLJNA_03673 or NDLJNA_04501
   MetaNetX MNXR102550

127. Phosphatidylglycerophosphate transport via ABC system (n-C14:0, periplasm)
   ATP [cytosol] + H2O [cytosol] + Phosphatidylglycerophosphate (ditetradecanoyl, n-C14:0) [cytosol] -> ADP [cytosol] + H+ [cytosol] + Phosphatidylglycerophosphate (ditetradecanoyl, n-C14:0) [periplasm] + Phosphate [cytosol]
   Genes: NDLJNA_03164 or NDLJNA_03673 or NDLJNA_04501
   MetaNetX MNXR102551

128. Phosphatidylglycerophosphate transport via ABC system (n-C14:1, periplasm)
   ATP [cytosol] + H2O [cytosol] + Phosphatidylglycerophosphate (ditetradec-7-enoyl, n-C14:1) [cytosol] -> ADP [cytosol] + H+ [cytosol] + Phosphatidylglycerophosphate (ditetradec-7-enoyl, n-C14:1) [periplasm] + Phosphate [cytosol]
   Genes: NDLJNA_03164 or NDLJNA_03673 or NDLJNA_04501
   MetaNetX MNXR102552

129. Phosphatidylglycerophosphate transport via ABC system (n-C16:0, periplasm)
   ATP [cytosol] + H2O [cytosol] + Phosphatidylglycerophosphate (dihexadecanoyl, n-C16:0) [cytosol] -> ADP [cytosol] + H+ [cytosol] + Phosphatidylglycerophosphate (dihexadecanoyl, n-C16:0) [periplasm] + Phosphate [cytosol]
   Genes: NDLJNA_03164 or NDLJNA_03673 or NDLJNA_04501
   MetaNetX MNXR102553

130. Phosphatidylglycerophosphate transport via ABC system (n-C16:1, periplasm)
   ATP [cytosol] + H2O [cytosol] + Phosphatidylglycerophosphate (dihexadec-9-enoyl, n-C16:1) [cytosol] -> ADP [cytosol] + H+ [cytosol] + Phosphatidylglycerophosphate (dihexadec-9-enoyl, n-C16:1) [periplasm] + Phosphate [cytosol]
   Genes: NDLJNA_03164 or NDLJNA_03673 or NDLJNA_04501
   MetaNetX MNXR102554

131. Phosphatidylglycerophosphate transport via ABC system (n-C18:0, periplasm)
   ATP [cytosol] + H2O [cytosol] + Phosphatidylglycerophosphate (dioctadecanoyl, n-C18:0) [cytosol] -> ADP [cytosol] + H+ [cytosol] + Phosphatidylglycerophosphate (dioctadecanoyl, n-C18:0) [periplasm] + Phosphate [cytosol]
   Genes: NDLJNA_03164 or NDLJNA_03673 or NDLJNA_04501
   MetaNetX MNXR102555

132. Phosphatidylglycerophosphate transport via ABC system (n-C18:1, periplasm)
   ATP [cytosol] + H2O [cytosol] + Phosphatidylglycerophosphate (dioctadec-11-enoyl, n-C18:1) [cytosol] -> ADP [cytosol] + H+ [cytosol] + Phosphatidylglycerophosphate (dioctadec-11-enoyl, n-C18:1) [periplasm] + Phosphate [cytosol]
   Genes: NDLJNA_03164 or NDLJNA_03673 or NDLJNA_04501
   MetaNetX MNXR102558

133. Protoheme transport via ABC system  periplasm to cytosol
   ATP [cytosol] + H2O [cytosol] + Protoheme [periplasm] -> ADP [cytosol] + H+ [cytosol] + Protoheme [cytosol] + Phosphate [cytosol]
   Genes: NDLJNA_03193

134. Inorganic diphosphatase (one proton translocation) (periplasm), EC 3.6.1.1
   H2O [cytosol] + Diphosphate [cytosol] -> H+ [periplasm] + 2 Phosphate [cytosol]
   Genes: NDLJNA_01797
   Rhea 24576, 24577; KEGG R00004; MetaNetX MNXR100808

135. Na+/Propionate symporter (periplasm)
   Sodium [periplasm] + Propionate (n-C3:0) [periplasm] -> Sodium [cytosol] + Propionate (n-C3:0) [cytosol]
   MetaNetX MNXR103093

136. L-Prolinylglycine (Pro-Gly) transport via ABC system (periplasm)
   ATP [cytosol] + H2O [cytosol] + L-Prolinylglycine [periplasm] -> ADP [cytosol] + H+ [cytosol] + Phosphate [cytosol] + L-Prolinylglycine [cytosol]
   MetaNetX MNXR103190

137. L-proline transport via ABC system (periplasm)
   ATP [cytosol] + H2O [cytosol] + L-Proline [periplasm] -> ADP [cytosol] + H+ [cytosol] + Phosphate [cytosol] + L-Proline [cytosol]
   Genes: NDLJNA_00503 or NDLJNA_04108
   Rhea 29815, 29816; MetaNetX MNXR103210

138. L-proline reversible transport via proton symport (periplasm)
   H+ [periplasm] + L-Proline [periplasm] -> H+ [cytosol] + L-Proline [cytosol]
   Genes: NDLJNA_01876
   Rhea 28963, 28964; MetaNetX MNXR103211

139. Putrescine transport via ABC system (periplasm), EC 3.6.3.31
   ATP [cytosol] + H2O [cytosol] + Putrescine [periplasm] -> ADP [cytosol] + H+ [cytosol] + Phosphate [cytosol] + Putrescine [cytosol]
   Genes: NDLJNA_04324
   Rhea 29995, 29996; MetaNetX MNXR103338

140. Pyruvate transport via sodium symport
   Sodium [periplasm] + Pyruvate [periplasm] -> Sodium [cytosol] + Pyruvate [cytosol]
   MetaNetX MNXR103387

141. P methyltoluene passive diffusion
   P-methyltoluene [periplasm] -> P-methyltoluene [cytosol]
   MetaNetX MNXR103388

142. Quinate transport (periplasm)
   Quinate [periplasm] <-> Quinate [cytosol]
   Rhea 35195, 35196; MetaNetX MNXR103397

143. Quinateproton symport transport
   H+ [periplasm] + Quinate [periplasm] -> H+ [cytosol] + Quinate [cytosol]
   Genes: NDLJNA_01876
   MetaNetX MNXR103399

144. R 3 Hydroxy acid transport diffusion C140   periplasm
   3 Hydroxytetradecanoic acid [periplasm] <-> 3 Hydroxytetradecanoic acid [cytosol]

145. D-ribose transport via ABC system (periplasm), EC 3.6.3.17
   ATP [cytosol] + H2O [cytosol] + D-Ribose [periplasm] -> ADP [cytosol] + H+ [cytosol] + Phosphate [cytosol] + D-Ribose [cytosol]
   Genes: NDLJNA_02047 or NDLJNA_03992 or NDLJNA_04324
   Rhea 29903, 29904; MetaNetX MNXR104034

146. L-rhamnose transport via proton symport (periplasm)
   H+ [periplasm] + L-Rhamnose [periplasm] -> H+ [cytosol] + L-Rhamnose [cytosol]
   Genes: NDLJNA_04213
   Rhea 29947, 29948; MetaNetX MNXR104041

147. Salmochelin S4 transport via ABC system periplasm
   ATP [cytosol] + H2O [cytosol] + Salmochelin-S4 [cytosol] -> ADP [cytosol] + H+ [cytosol] + Phosphate [cytosol] + Salmochelin-S4 [periplasm]
   Genes: NDLJNA_03553
   MetaNetX MNXR104260

148. Salmochelin SX facilitated transport periplasm
   Salmochelin-SX [periplasm] <-> Salmochelin-SX [cytosol]
   MetaNetX MNXR104262

149. L-serine export via facilitated transport
   L-Serine [cytosol] -> L-Serine [periplasm]
   Genes: NDLJNA_01739

150. Shikimate transport in via proton symport (periplasm)
   H+ [periplasm] + Shikimate [periplasm] -> H+ [cytosol] + Shikimate [cytosol]
   Genes: NDLJNA_01876
   Rhea 28971, 28972; MetaNetX MNXR104393

151. Sulfite transport via ABC system (periplasm)
   ATP [cytosol] + H2O [cytosol] + Sulfite [periplasm] -> ADP [cytosol] + H+ [cytosol] + Phosphate [cytosol] + Sulfite [cytosol]
   Genes: NDLJNA_02844
   MetaNetX MNXR104458

152. Spermidine transport out via proton antiport (periplasm)
   H+ [periplasm] + Spermidine [cytosol] -> H+ [cytosol] + Spermidine [periplasm]
   Genes: NDLJNA_02644
   Rhea 28735, 28736; MetaNetX MNXR104497

153. Succinate transport via diffusion in (periplasm)
   Succinate [periplasm] <-> Succinate [cytosol]

154. Succinate transport via proton symport (2 H) (periplasm)
   2 H+ [periplasm] + Succinate [periplasm] -> 2 H+ [cytosol] + Succinate [cytosol]
   Genes: NDLJNA_01765 or NDLJNA_03870
   Rhea 29303, 29304; MetaNetX MNXR104620

155. Thiocyanate transport via diffusion  periplasm to periplasm
   Thiocyanate [periplasm] <-> Thiocyanate [cytosol]
   Genes: none (spontaneous)

156. Thymidine transport in via proton symport (periplasm)
   H+ [periplasm] + Thymidine [periplasm] -> H+ [cytosol] + Thymidine [cytosol]
   Genes: NDLJNA_04294
   Rhea 29955, 29956; MetaNetX MNXR104818

157. Trinitrotoluene transport via diffusion  periplasm to cytosol  irreversible
   2 4 6 Trinitrotoluene [periplasm] -> 2 4 6 Trinitrotoluene [cytosol]

158. Toluene transport in via proton symport
   H+ [periplasm] + Toluene [periplasm] -> H+ [cytosol] + Toluene [cytosol]
   MetaNetX MNXR104916

159. Tetracycline transport
   H+ [periplasm] + Tetracycline [periplasm] -> H+ [cytosol] + Tetracycline [cytosol]

160. Uridine transport in via proton symport (periplasm)
   H+ [periplasm] + Uridine [periplasm] -> H+ [cytosol] + Uridine [cytosol]
   Genes: NDLJNA_04294
   Rhea 29951, 29952; MetaNetX MNXR105166

161. L-valine transport via ABC system (periplasm)
   ATP [cytosol] + H2O [cytosol] + L-Valine [periplasm] -> ADP [cytosol] + H+ [cytosol] + Phosphate [cytosol] + L-Valine [cytosol]
   Genes: NDLJNA_03170
   Rhea 29803, 29804; MetaNetX MNXR105187

162. Xanthosine transport via proton symport (periplasm)
   H+ [periplasm] + Xanthosine [periplasm] -> H+ [cytosol] + Xanthosine [cytosol]
   Genes: NDLJNA_04294
   Rhea 28939, 28940; MetaNetX MNXR105246

163. D-xylose transport in via proton symport (periplasm)
   H+ [periplasm] + D-Xylose [periplasm] -> H+ [cytosol] + D-Xylose [cytosol]
   Genes: NDLJNA_03993
   Rhea 28959, 28960; MetaNetX MNXR105271

164. Arsenate reversible transport via symport (periplasm)
   Arsenate [periplasm] + H+ [periplasm] -> Arsenate [cytosol] + H+ [cytosol]
   Genes: NDLJNA_00592
   MetaNetX MNXR96074

165. Arsenate transporter via sodium antiport (periplasm)
   Arsenate [cytosol] + Sodium [periplasm] -> Arsenate [periplasm] + Sodium [cytosol]
   Genes: NDLJNA_04692
   MetaNetX MNXR96075

166. Cadmium (Cd+2) transport out via proton antiport (periplasm)
   Cadmium [cytosol] + H+ [periplasm] + Potassium [periplasm] -> Cadmium [periplasm] + H+ [cytosol] + Potassium [cytosol]
   Genes: (NDLJNA_01105 and NDLJNA_04148) or (NDLJNA_01106 and NDLJNA_04263) or (NDLJNA_01105 and NDLJNA_02256 and NDLJNA_04148) or (NDLJNA_01106 and NDLJNA_02256 and NDLJNA_04263)
   MetaNetX MNXR96498

167. Ammonium transport out via K+ antiport (periplasm)
   Potassium [cytosol] + Ammonium [periplasm] -> Potassium [periplasm] + Ammonium [cytosol]
   Genes: NDLJNA_01052
   MetaNetX MNXR101952

168. Cobalt transport out via proton antiporter (periplasm)
   Co2+ [cytosol] + H+ [periplasm] + Potassium [periplasm] -> Co2+ [periplasm] + H+ [cytosol] + Potassium [cytosol]
   Genes: (NDLJNA_01105 and NDLJNA_04148) or (NDLJNA_01106 and NDLJNA_04263) or (NDLJNA_01105 and NDLJNA_02256 and NDLJNA_04148) or (NDLJNA_01106 and NDLJNA_02256 and NDLJNA_04263)
   MetaNetX MNXR96822

169. Iron(II) transport out via antiport (periplasm)
   Fe2+ [cytosol] + H+ [periplasm] + Potassium [periplasm] -> Fe2+ [periplasm] + H+ [cytosol] + Potassium [cytosol]
   Genes: (NDLJNA_01105 and NDLJNA_04148) or (NDLJNA_01106 and NDLJNA_04263) or (NDLJNA_01105 and NDLJNA_02256 and NDLJNA_04148) or (NDLJNA_01106 and NDLJNA_02256 and NDLJNA_04263)
   MetaNetX MNXR99507

170. Iron (II) transport via ABC system (GTP) (periplasm)
   Fe2+ [periplasm] + GTP [cytosol] + H2O [cytosol] -> Fe2+ [cytosol] + GDP [cytosol] + H+ [cytosol] + Phosphate [cytosol]
   Genes: NDLJNA_04419
   MetaNetX MNXR99502

171. H+/K+ gastric/non-gastric P-ATPase and ABC ATPase (periplasm), EC 3.6.3.10, 3.6.3.12
   ATP [cytosol] + H2O [cytosol] + Potassium [periplasm] -> ADP [cytosol] + H+ [periplasm] + Potassium [cytosol] + Phosphate [cytosol]
   Genes: NDLJNA_01247
   Rhea 16777, 16778; MetaNetX MNXR100657

172. Nickel transport out via antiport (periplasm)
   H+ [periplasm] + Potassium [periplasm] + Nickel [cytosol] -> H+ [cytosol] + Potassium [cytosol] + Nickel [periplasm]
   Genes: (NDLJNA_01105 and NDLJNA_04148) or (NDLJNA_01106 and NDLJNA_04263) or (NDLJNA_01105 and NDLJNA_02256 and NDLJNA_04148) or (NDLJNA_01106 and NDLJNA_02256 and NDLJNA_04263)
   MetaNetX MNXR101957

173. Zinc transport out via antiport (periplasm)
   H+ [periplasm] + Potassium [periplasm] + Zinc [cytosol] -> H+ [cytosol] + Potassium [cytosol] + Zinc [periplasm]
   Genes: (NDLJNA_01105 and NDLJNA_04148) or (NDLJNA_01106 and NDLJNA_04263) or (NDLJNA_01105 and NDLJNA_02256 and NDLJNA_04148) or (NDLJNA_01106 and NDLJNA_02256 and NDLJNA_04263)
   MetaNetX MNXR105279

174. Choline transport via ABC system (periplasm)
   ATP [cytosol] + Choline [periplasm] + H2O [cytosol] -> ADP [cytosol] + Choline [cytosol] + H+ [cytosol] + Phosphate [cytosol]
   Genes: NDLJNA_00503
   Rhea 38715, 38716; MetaNetX MNXR96691

175. Choline transport via proton antiport (periplasm)
   Choline [cytosol] + H+ [periplasm] -> Choline [periplasm] + H+ [cytosol]

176. D-carnitine transport via ABC system (periplasm)
   ATP [cytosol] + D-Carnitine [periplasm] + H2O [cytosol] -> ADP [cytosol] + D-Carnitine [cytosol] + H+ [cytosol] + Phosphate [cytosol]
   Genes: NDLJNA_04108
   MetaNetX MNXR96902

177. L-carnitine/D-carnitine antiporter (periplasm)
   D-Carnitine [cytosol] + L-Carnitine [periplasm] -> D-Carnitine [periplasm] + L-Carnitine [cytosol]
   MetaNetX MNXR96909

178. D-carnitine outward transport (H+ antiport)
   D-Carnitine [periplasm] + H+ [periplasm] -> D-Carnitine [cytosol] + H+ [cytosol]
   Genes: NDLJNA_01876
   MetaNetX MNXR96903

179. D-arabinose transport via proton symport (periplasm)
   D Arabinose [periplasm] + H+ [periplasm] -> D Arabinose [cytosol] + H+ [cytosol]
   MetaNetX MNXR97148

180. D-arabinose transport via proton antiport (periplasm)
   D Arabinose [cytosol] + H+ [periplasm] -> D Arabinose [periplasm] + H+ [cytosol]
   Genes: NDLJNA_03122
   MetaNetX MNXR97149

181. Glycine betaine transport via ABC system (periplasm)
   ATP [cytosol] + Glycine betaine [periplasm] + H2O [cytosol] -> ADP [cytosol] + Glycine betaine [cytosol] + H+ [cytosol] + Phosphate [cytosol]
   Genes: NDLJNA_00503 or NDLJNA_04108
   Rhea 32783, 32784; MetaNetX MNXR100314

182. Glycine betaine transport via proton antiport (periplasm)
   Glycine betaine [cytosol] + H+ [periplasm] -> Glycine betaine [periplasm] + H+ [cytosol]

183. Glycine betaine transport via proton symport (periplasm)
   Glycine betaine [periplasm] + H+ [periplasm] -> Glycine betaine [cytosol] + H+ [cytosol]
   Genes: NDLJNA_01876
   MetaNetX MNXR100315

184. Melibiose transport in via symport (periplasm)
   H+ [periplasm] + Melibiose [periplasm] -> H+ [cytosol] + Melibiose [cytosol]
   Genes: NDLJNA_01883
   MetaNetX MNXR138587

185. Melibiose transport in via antiport (periplasm)
   H+ [periplasm] + Melibiose [cytosol] -> H+ [cytosol] + Melibiose [periplasm]
   Genes: NDLJNA_03122
   MetaNetX MNXR138588

186. L-threonine transport via ABC system (periplasm)
   ATP [cytosol] + H2O [cytosol] + L-Threonine [periplasm] -> ADP [cytosol] + H+ [cytosol] + Phosphate [cytosol] + L-Threonine [cytosol]
   Genes: NDLJNA_03170
   MetaNetX MNXR104849

187. L-threonine efflux transport via proton antiport (periplasm)
   H+ [periplasm] + L-Threonine [cytosol] -> H+ [cytosol] + L-Threonine [periplasm]
   Genes: NDLJNA_04424
   Rhea 28995, 28996; MetaNetX MNXR104851

Subsystem: Transport, Inner Membrane